One subsystem of blankName (saracardoso/Metabolic_Models), a genome-scale metabolic model of Homo sapiens: 21 reactions and 78 genes.

- glucosylceramide pool + H2O => ceramide pool + glucose in the lysosome. MAR00787 (EC 3.2.1.45), encoded by GBA1 or SAPCD1.
- dehydroepiandrosterone sulfate + H2O => dehydroepiandrosterone + H+ + sulfate in the cytosol. MAR00794 (EC 3.1.6.2), encoded by STS.
- H2O + SM pool => ceramide pool + H+ + phosphocholine in the lysosome. MAR00797 (EC 3.1.4.12), encoded by SMPD3 or SMPD2 or SMPD4 or SMPD1 or ENPP7. Closed in the default model.
- globoside + H2O => globotriaosylceramide + N-acetylgalactosamine in the lysosome. MAR00808 (EC 3.2.1.52), encoded by HEXB or HEXD or HEXA.
- globotriaosylceramide + H2O => galactose + LacCer pool in the lysosome. MAR00804 (EC 3.2.1.52), encoded by HEXB or HEXD or HEXA.
- GM1 + H2O => galactose + GM2 in the lysosome. MAR00832 (EC 3.2.1.23), encoded by LCT and GLB1L and GLB1 and TMPPE. Closed in the default model.
- GM2 + GM2A => GM2A-GM2 in the lysosome. MAR00835, encoded by GM2A.
- GM2A-GM2 + H2O => GM2A + GM3 + N-acetylgalactosamine in the lysosome. MAR00836 (EC 3.2.1.52), encoded by HEXB or HEXD or HEXA.
- GM3 + H2O => LacCer pool + N-acetylneuraminate in the lysosome. MAR00826 (EC 3.2.1.18), encoded by NEU2 or NEU3 or NEU4 or NEU1.
- H2O + psychosine => galactose + sphingosine in the lysosome. MAR00914 (EC 3.2.1.46), encoded by GALC. PMID 8281145.
- ceramide pool + UDP-galactose => D-galactosyl-N-acylsphingosine + H+ + UDP in the cytosol. MAR00919 (EC 2.4.1.45), encoded by UGT8. PMID 9125199, 423891, 423891, 423891, 9125199, 9125199.
- D-galactosyl-N-acylsphingosine + UDP-galactose => digalactosylceramide + H+ + UDP in the cytosol. MAR00924 (EC 2.4.1.-), encoded by GLT8D1 or B4GALT7 or PIGV or PIGB or POMGNT1 or B4GALT1 or UGGT2 or GALNTL5 or GALNT7 or B4GALT2 or A4GNT or B4GALT6 or PIGZ or GLT8D2 or B4GALT4 or GCNT7 or STT3A or UGGT1 or B4GALNT3 or PIGM or OGT or GBGT1 or B3GNT7 or B4GALT5 or B4GALT3 or B3GALT2 or B3GALNT2 or POGLUT1 or STT3B or B4GALNT2 or MGAT5B or B3GNT2 or B3GALT1 or FUT9 or POFUT3 or QTGAL or B3GNT4 or B3GNT5 or B3GNT8 or B3GNT3 or FUT7 or B4GALNT4 or B3GALT5 or B3GLCT or ALG1L1P or FUT4 or POFUT4 or B3GNT6 or GLT6D1 or MGAT4D or B3GNT9 or ALG1L2. PMID 7930586, 7930586, 7930586. Closed in the default model.
- ceramide pool + UDP-galactose => D-galactosyl-N-acylsphingosine + H+ + UDP in the Golgi apparatus. MAR00920 (EC 2.4.1.45), encoded by UGT8. PMID 9125199, 423891, 423891, 423891, 9125199, 9125199. Closed in the default model.
- D-galactosyl-N-acylsphingosine + UDP-galactose => digalactosylceramide + H+ + UDP in the Golgi apparatus. MAR00925 (EC 2.4.1.-), encoded by GLT8D1 or B4GALT7 or PIGV or PIGB or POMGNT1 or B4GALT1 or UGGT2 or GALNTL5 or GALNT7 or B4GALT2 or A4GNT or B4GALT6 or PIGZ or GLT8D2 or B4GALT4 or GCNT7 or STT3A or UGGT1 or B4GALNT3 or PIGM or OGT or GBGT1 or B3GNT7 or B4GALT5 or B4GALT3 or B3GALT2 or B3GALNT2 or POGLUT1 or STT3B or B4GALNT2 or MGAT5B or B3GNT2 or B3GALT1 or FUT9 or POFUT3 or QTGAL or B3GNT4 or B3GNT5 or B3GNT8 or B3GNT3 or FUT7 or B4GALNT4 or B3GALT5 or B3GLCT or ALG1L1P or FUT4 or POFUT4 or B3GNT6 or GLT6D1 or MGAT4D or B3GNT9 or ALG1L2. PMID 7930586, 7930586, 7930586. Closed in the default model.
- ceramide pool + UDP-galactose => D-galactosyl-N-acylsphingosine + H+ + UDP in the endoplasmic reticulum. MAR00921 (EC 2.4.1.45), encoded by UGT8. PMID 9125199, 423891, 423891, 423891, 9125199, 9125199. Closed in the default model.
- glucosylceramide pool + UDP-galactose => H+ + LacCer pool + UDP in the cytosol. MAR00926 (EC 2.4.1.-), encoded by GLT8D1 or B4GALT7 or PIGV or PIGB or POMGNT1 or B4GALT1 or UGGT2 or GALNTL5 or GALNT7 or B4GALT2 or A4GNT or B4GALT6 or PIGZ or GLT8D2 or B4GALT4 or GCNT7 or STT3A or UGGT1 or B4GALNT3 or PIGM or OGT or GBGT1 or B3GNT7 or B4GALT5 or B4GALT3 or B3GALT2 or B3GALNT2 or POGLUT1 or STT3B or B4GALNT2 or MGAT5B or B3GNT2 or B3GALT1 or FUT9 or POFUT3 or QTGAL or B3GNT4 or B3GNT5 or B3GNT8 or B3GNT3 or FUT7 or B4GALNT4 or B3GALT5 or B3GLCT or ALG1L1P or FUT4 or POFUT4 or B3GNT6 or GLT6D1 or MGAT4D or B3GNT9 or ALG1L2. PMID 11172001, 11172001, 11172001. Closed in the default model.
- UDP-galactose + ceramide pool => H+ + UDP + D-galactosyl-N-acylsphingosine in the extracellular. N-Acylsphingosine Galactosyltransferase (EC 2.4.1.47), no gene assigned. PMID 423891, 9125199. Closed in the default model.
- UDP-galactose + ceramide pool => H+ + UDP + D-galactosyl-N-acylsphingosine in the nucleus. N-Acylsphingosine Galactosyltransferase (EC 2.4.1.47), no gene assigned. PMID 423891, 9125199. Closed in the default model.
- H2O + sulfatide => D-galactosyl-N-acylsphingosine + H+ + sulfate in the lysosome. MAR00790 (EC 3.1.6.8), encoded by ARSD or ARSA or ARSL. Closed in the default model.
- D-galactosyl-N-acylsphingosine + PAPS => H+ + PAP + sulfatide in the lysosome. MAR00792 (EC 2.8.2.11), encoded by GAL3ST1. Closed in the default model.
- D-galactosyl-N-acylsphingosine + H2O => ceramide pool + glucose in the lysosome. MAR00793 (EC 3.2.1.46), encoded by GALC.

Subsystem: Glycosphingolipid metabolism